A KEGG organism pathway
Organism: Legionella pneumophila subsp. pneumophila Thunder Bay (Prokaryotes > Bacteria > other Gammaproteobacteria > Legionella)
Derived from the reference map by orthology, which does not show that the pathway is active here.

Reaction sequence 1
(1) D-Glucose 1-phosphate => dTDP-glucose. dTTP + D-Glucose 1-phosphate <=> Diphosphate + dTDP-glucose (R02328, EC 2.7.7.24). Catalysed by glucose-1-phosphate thymidylyltransferase: rmlA (LP6_0744).
(2) dTDP-glucose => dTDP-4-oxo-6-deoxy-D-glucose. dTDP-glucose <=> dTDP-4-oxo-6-deoxy-D-glucose + H2O (R06513, EC 4.2.1.46). Catalysed by dTDP-glucose 4,6-dehydratase: rfbB (LP6_0741).
(3) dTDP-4-oxo-6-deoxy-D-glucose <=> dTDP-4-dehydro-beta-L-rhamnose (R06514, EC 5.1.3.13). Catalysed by dTDP-4-dehydrorhamnose 3,5-epimerase: rmlC (LP6_0739).
(4) dTDP-4-dehydro-beta-L-rhamnose => dTDP-L-rhamnose. dTDP-L-rhamnose + NADP+ <=> dTDP-4-dehydro-beta-L-rhamnose + NADPH + H+ (R02777, EC 1.1.1.133). Catalysed by dTDP-4-dehydrorhamnose reductase: rmlD (LP6_0740).

The pathway described above: Polyketide sugar unit biosynthesis - Legionella pneumophila subsp. pneumophila Thunder Bay
KEGG pathway lpm00523
Class: Metabolism > Metabolism of terpenoids and polyketides

Modules complete in this genome
* dTDP-L-Rha biosynthesis, Glc-1P => dTDP-L-Rha (M00793)
